Transport [c, e] in Saccharomyces cerevisiae S288C
Subsystem of Model Exported from COBRA Toolbox (hongzhonglu/yeast_GEM_multi_omics_analysis), a genome-scale metabolic model of Saccharomyces cerevisiae S288C. It holds 206 reactions and 85 genes.

- ATP + H2O => ADP + H+ + phosphate in the cytoplasm. ATPase, cytosolic, encoded by (PMP1 and PMP2 and PMA1) or (PMP1 and PMP2 and PMA2) or YND1.
- (R,R)-2,3-butanediol (s_0035) <=> (R,R)-2,3-butanediol (s_0036) in the cytoplasm. (R,R)-butanediol transport, no gene assigned.
- 2-methylbutyl acetate (s_0172) => 2-methylbutyl acetate (s_0173) in the cytoplasm. 2-methylbutyl transport, no gene assigned.
- 5-formyltetrahydrofolic acid (s_0320) <=> 5-formyltetrahydrofolic acid (s_0319) in the cytoplasm. 5-formyltetrahydrofolic acid transport, no gene assigned.
- ethyl acetate (s_0685) => ethyl acetate (s_0686) in the cytoplasm. acetic ester transport, no gene assigned.
- adenine (s_0384) + H+ (s_0796) => adenine (s_0383) + H+ (s_0794) in the cytoplasm. adenine transport, encoded by FCY2 or FCY21 or FCY22.
- ammonium (s_0420) <=> ammonium (s_0419) in the cytoplasm. ammonia transport, encoded by ATO3 or MEP1 or MEP2 or MEP3.
- biotin (s_0452) + H+ (s_0796) => biotin (s_0451) + H+ (s_0794) in the cytoplasm. biotin uptake, encoded by VHT1.
- cytosine (s_0546) + H+ (s_0796) => cytosine (s_0545) + H+ (s_0794) in the cytoplasm. cytosine transport, encoded by FCY2 or FCY21 or FCY22 or TPN1.
- D-fructose (s_0554) => D-fructose (s_0553) in the cytoplasm. D-fructose transport, encoded by HXT15 or HXT7 or HXT6 or HXT3 or HXT13 or HXT10 or HXT4 or HXT1 or HXT5 or HXT8 or HXT9 or HXT16 or HXT2 or HXT17 or HXT11. equation curated (Issue #332)
- D-mannose (s_0572) + H+ (s_0796) => D-mannose (s_0571) + H+ (s_0794) in the cytoplasm. D-mannose transport, encoded by HXT15 or HXT7 or HXT1 or HXT6 or HXT3 or HXT13 or HXT10 or HXT5 or HXT8 or HXT9 or HXT16 or HXT17 or HXT11.
- folate (s_0720) <=> folate (s_0719) in the cytoplasm. folic acid transport, no gene assigned.
- D-glucose (s_0565) => D-glucose (s_0563) in the cytoplasm. glucose transport, encoded by HXT15 or MPH2 or HXT7 or HXT6 or HXT3 or STL1 or HXT13 or HXT10 or HXT4 or HXT1 or HXT5 or HXT8 or HXT9 or HXT16 or MPH3 or GAL2 or HXT2 or HXT17 or HXT11 or CIN10.
- H+ (s_0796) + L-glycine (s_1004) <=> H+ (s_0794) + L-glycine (s_1003) in the cytoplasm. glycine transport, encoded by AGP1 or GAP1 or TAT2 or PUT4 or DIP5.
- guanine (s_0788) + H+ (s_0796) <=> guanine (s_0787) + H+ (s_0794) in the cytoplasm. guanine transport, encoded by FCY2 or FCY21 or FCY22.
- H+ (s_0796) + myo-inositol (s_1154) => H+ (s_0794) + myo-inositol (s_1153) in the cytoplasm. inositol transport, encoded by ITR1 or ITR2.
- iron(2+) (s_0925) => iron(2+) (s_0924) in the cytoplasm. iron (II) transport, encoded by FET4 or FET3.
- isoamyl acetate (s_0927) => isoamyl acetate (s_0928) in the cytoplasm. isoamyl acetate transport, no gene assigned.
- isobutyl acetate (s_0935) => isobutyl acetate (s_0936) in the cytoplasm. isobutyl acetate transport, no gene assigned.
- H+ (s_0796) + L-arginine (s_0966) <=> H+ (s_0794) + L-arginine (s_0965) in the cytoplasm. L-arganine transport, encoded by CAN1 or GAP1 or ALP1.
- H+ (s_0796) + L-asparagine (s_0970) <=> H+ (s_0794) + L-asparagine (s_0969) in the cytoplasm. L-asparagine transport, encoded by AGP1 or GNP1 or GAP1 or DIP5.
- (R)-carnitine (s_0022) <=> (R)-carnitine (s_0021) in the cytoplasm. L-carnitine transport, encoded by AGP2.
- H+ (s_0796) + L-cysteine (s_0982) <=> H+ (s_0794) + L-cysteine (s_0981) in the cytoplasm. L-cystine transport, encoded by BAP2 or TAT1 or AGP1 or BAP3 or GNP1 or GAP1 or TAT2.
- H+ (s_0796) + L-glutamine (s_1000) <=> H+ (s_0794) + L-glutamine (s_0999) in the cytoplasm. L-glutamine transport, encoded by AGP1 or GNP1 or GAP1 or DIP5.
- H+ (s_0796) + L-histidine (s_1007) <=> H+ (s_0794) + L-histidine (s_1006) in the cytoplasm. L-histidine transport, encoded by TAT1 or HIP1 or GAP1.
- H+ (s_0796) + L-isoleucine (s_1017) <=> H+ (s_0794) + L-isoleucine (s_1016) in the cytoplasm. L-isoleucine transport, encoded by BAP2 or TAT1 or AGP1 or BAP3 or GAP1.
- H+ (s_0796) + L-leucine (s_1022) <=> H+ (s_0794) + L-leucine (s_1021) in the cytoplasm. L-leucine transport, encoded by BAP2 or TAT1 or AGP1 or BAP3 or GNP1 or GAP1.
- H+ (s_0796) + L-lysine (s_1026) <=> H+ (s_0794) + L-lysine (s_1025) in the cytoplasm. L-lysine transport, encoded by GAP1 or LYP1.
- H+ (s_0796) + L-methionine (s_1030) <=> H+ (s_0794) + L-methionine (s_1029) in the cytoplasm. L-methionine transport, encoded by BAP2 or AGP1 or BAP3 or GNP1 or MUP1 or MUP3 or GAP1.
- H+ (s_0796) + L-phenylalanine (s_1033) <=> H+ (s_0794) + L-phenylalanine (s_1032) in the cytoplasm. L-phenylalanine transport, encoded by BAP2 or AGP1 or BAP3 or GAP1 or TAT2.
- H+ (s_0796) + L-serine (s_1041) <=> H+ (s_0794) + L-serine (s_1039) in the cytoplasm. L-serine transport, encoded by AGP1 or GNP1 or AGP3 or GAP1 or DIP5 or TMS1.
- H+ (s_0796) + L-threonine (s_1046) <=> H+ (s_0794) + L-threonine (s_1045) in the cytoplasm. L-threonine transport, encoded by AGP1 or GNP1 or GAP1.
- H+ (s_0796) + L-tryptophan (s_1049) <=> H+ (s_0794) + L-tryptophan (s_1048) in the cytoplasm. L-tryptophan transport, encoded by BAP2 or TAT1 or BAP3 or GAP1 or TAT2.
- H+ (s_0796) + L-tyrosine (s_1052) <=> H+ (s_0794) + L-tyrosine (s_1051) in the cytoplasm. L-tyrosine transport, encoded by BAP2 or TAT1 or AGP1 or BAP3 or GAP1 or TAT2.
- H+ (s_0796) + L-valine (s_1057) <=> H+ (s_0794) + L-valine (s_1056) in the cytoplasm. L-valine transport, encoded by BAP2 or TAT1 or AGP1 or BAP3 or GAP1.
- nicotinate (s_1220) <=> nicotinate (s_1219) in the cytoplasm. nicotinate transport, encoded by TNA1.
- phenethyl acetate (s_1316) => phenethyl acetate (s_1317) in the cytoplasm. phenethyl acetate transport, no gene assigned.
- H+ (s_0796) + phosphate (s_1324) <=> H+ (s_0794) + phosphate (s_1322) in the cytoplasm. phosphate transport, encoded by PHO89 or PHO87 or PHO90 or PHO84 or PHO91.
- H+ (s_0796) + potassium (s_1374) <=> H+ (s_0794) + potassium (s_1373) in the cytoplasm. potassium transport, encoded by NHX1 or TRK1.
- H+ (s_0794) + putrescine (s_1390) <=> H+ (s_0796) + putrescine (s_1389) in the cytoplasm. putrescine transport, encoded by TPO1 or TPO4.
- H+ (s_0796) + pyridoxine (s_1397) <=> H+ (s_0794) + pyridoxine (s_1396) in the cytoplasm. pyridoxine symport, encoded by TPN1.
- H+ (s_0796) + S-adenosyl-L-methionine (s_1418) => H+ (s_0794) + S-adenosyl-L-methionine (s_1416) in the cytoplasm. S-adenosyl-L-methionine transport, encoded by SAM3.
- H+ (s_0796) + sodium (s_1437) <=> H+ (s_0794) + sodium (s_1438) in the cytoplasm. sodium proton antiporter, encoded by NHX1 or NHA1.
- H+ (s_0794) + spermidine (s_1440) <=> H+ (s_0796) + spermidine (s_1439) in the cytoplasm. spermidine transport, encoded by AGP2 or DUR3 or GAP1 or TPO1 or TPO4 or SAM3.
- H+ (s_0794) + spermine (s_1443) <=> H+ (s_0796) + spermine (s_1442) in the cytoplasm. spermine transport, encoded by TPO2 or TPO1 or TPO4 or TPO3.
- sulphate (s_1468) => sulphate (s_1467) in the cytoplasm. sulfate uniport, encoded by SUL1 or SUL2.
- taurine (s_1471) <=> taurine (s_1472) in the cytoplasm. taurine transport, no gene assigned.
- H+ (s_0796) + uracil (s_1551) => H+ (s_0794) + uracil (s_1550) in the cytoplasm. uracil transport, encoded by FUR4.
- H2O (s_0805) <=> H2O (s_0803) in the cytoplasm. water diffusion, encoded by AQY2 or AQY1.
- 2-isopropylmalate (s_0162) <=> 2-isopropylmalate (s_0163) in the cytoplasm. 2-isopropylmalate transport, no gene assigned.
- 2-methylbutanol (s_0169) <=> 2-methylbutanol (s_0170) in the cytoplasm. 2-methyl-1-butanol transport, no gene assigned.
- 2-methylbutanal (s_0166) <=> 2-methylbutanal (s_0167) in the cytoplasm. 2-methylbutanal transport, no gene assigned.
- isobutyraldehyde (s_0937) <=> isobutyraldehyde (s_0938) in the cytoplasm. 2-methylpropanal transport, no gene assigned.
- 2-phenylethanol (s_0186) <=> 2-phenylethanol (s_0185) in the cytoplasm. 2-phenylethanol transport, no gene assigned.
- (S)-3-methyl-2-oxopentanoate (s_0058) <=> (S)-3-methyl-2-oxopentanoate (s_0056) in the cytoplasm. 3-methyl-oxopentanoate trasport, no gene assigned.
- 3-methylbutanal (s_0234) <=> 3-methylbutanal (s_0235) in the cytoplasm. 3-methylbutanal transport, no gene assigned. MetaNetX ID curated (PR #220)
- 4-aminobenzoate (s_0271) <=> 4-aminobenzoate (s_0272) in the cytoplasm. 4-aminobenzoate transport, no gene assigned.
- 7,8-diaminononanoate (s_0342) <=> 7,8-diaminononanoate (s_0341) in the cytoplasm. 7,8-diaminononanoate transport, no gene assigned.
- acetaldehyde (s_0360) <=> acetaldehyde (s_0359) in the cytoplasm. acetaldehyde transport, no gene assigned.
- citrate (s_0523) <=> citrate (s_0522) in the cytoplasm. citrate transport, no gene assigned.
- CO2 (s_0456) <=> CO2 (s_0458) in the cytoplasm. CO2 transport, no gene assigned.
- alpha-D-glucosamine 6-phosphate (s_0413) <=> alpha-D-glucosamine 6-phosphate (s_0412) in the cytoplasm. D-glucosamine 6-phosphate uniport, no gene assigned.
- 2'-deoxyadenosine (s_0133) => 2'-deoxyadenosine (s_0132) in the cytoplasm. deoxyadenosine transport, no gene assigned.
- deoxycytidine (s_0611) => deoxycytidine (s_0610) in the cytoplasm. deoxycytidine transport, no gene assigned.
- 2'-deoxyguanosine (s_0135) => 2'-deoxyguanosine (s_0134) in the cytoplasm. deoxyguanosine transport, no gene assigned.
- 2'-deoxyinosine (s_0137) => 2'-deoxyinosine (s_0136) in the cytoplasm. deoxyinosine transport, no gene assigned.
- dTTP (s_0651) <=> dTTP (s_0650) in the cytoplasm. dTTP uniport, no gene assigned.
- ethanol (s_0680) <=> ethanol (s_0681) in the cytoplasm. ethanol transport, no gene assigned.
- myristate (s_1163) <=> myristate (s_1161) in the cytoplasm. myristate (n-C14:0) transport, no gene assigned.
- fumarate (s_0726) <=> fumarate (s_0725) in the cytoplasm. formate transport, no gene assigned.
- glycolaldehyde (s_0776) <=> glycolaldehyde (s_0775) in the cytoplasm. glycoaldehyde transport, no gene assigned.
- guanosine (s_0791) => guanosine (s_0790) in the cytoplasm. guanosine transport, no gene assigned.
- H+ (s_0796) => H+ (s_0794) in the cytoplasm. H+ diffusion, no gene assigned.
- palmitate (s_1288) <=> palmitate (s_1286) in the cytoplasm. hexadecanoate (n-C16:0) transport, encoded by FAT1.
- palmitoleate (s_1295) <=> palmitoleate (s_1293) in the cytoplasm. hexadecenoate (n-C16:1) transport, encoded by FAT1.
- hypoxanthine (s_0844) <=> hypoxanthine (s_0843) in the cytoplasm. hypoxanthine transport, no gene assigned.
- indol-3-ylacetaldehyde (s_0850) <=> indol-3-ylacetaldehyde (s_0851) in the cytoplasm. indole-3-acetaldehyde transport, no gene assigned.
- inosine (s_0857) => inosine (s_0856) in the cytoplasm. inosine transport, no gene assigned.
- isoamylol (s_0929) <=> isoamylol (s_0930) in the cytoplasm. isoamyl alcohol transport, no gene assigned.
- isobutanol (s_0932) <=> isobutanol (s_0933) in the cytoplasm. isobutyl alcohol transport, no gene assigned.
- L-arabinitol (s_0962) <=> L-arabinitol (s_0961) in the cytoplasm. L-arabinitol transport, no gene assigned.
- L-homoserine (s_1015) <=> L-homoserine (s_1014) in the cytoplasm. L-homoserine transport, no gene assigned.
- (S)-malate (s_0067) <=> (S)-malate (s_0066) in the cytoplasm. L-malate transport, no gene assigned.
- (S)-malate (s_0067) + 2-oxoglutarate (s_0180) <=> (S)-malate (s_0066) + 2-oxoglutarate (s_0181) in the cytoplasm. alpha-ketoglutarate/malate transporter, no gene assigned.
- 2-oxoglutarate (s_0181) <=> 2-oxoglutarate (s_0180) in the cytoplasm. 2-oxoglutarate transport, no gene assigned.
- L-sorbose (s_1044) <=> L-sorbose (s_1043) in the cytoplasm. L-sorbose transport, encoded by HXT15 or HXT7 or HXT6 or HXT3 or HXT13 or HXT10 or HXT4 or HXT5 or HXT8 or HXT9 or HXT16 or HXT17 or HXT11.
- NMN (s_1225) => NMN (s_1224) in the cytoplasm. NMN transport, no gene assigned.
- oxygen (s_1277) <=> oxygen (s_1275) in the cytoplasm. O2 transport, no gene assigned.
- stearate (s_1450) <=> stearate (s_1449) in the cytoplasm. octadecanoate (n-C18:0) transport, encoded by FAT1.
- oxaloacetate (s_1271) <=> oxaloacetate (s_1272) in the cytoplasm. oxaloacetate transport, no gene assigned.
- adenosine 3',5'-bismonophosphate (s_0391) <=> adenosine 3',5'-bismonophosphate (s_0390) in the cytoplasm. PAP uniport, no gene assigned.
- phenylacetaldehyde (s_1318) <=> phenylacetaldehyde (s_1319) in the cytoplasm. phenylacetaldehyde transport, no gene assigned.
- succinate (s_1459) <=> succinate (s_1458) in the cytoplasm. succinate transport, no gene assigned.
- thymidine (s_1494) <=> thymidine (s_1493) in the cytoplasm. thymidine transport, no gene assigned.
- tryptophol (s_1529) <=> tryptophol (s_1530) in the cytoplasm. tryptophol transport, no gene assigned.
- 9H-xanthine (s_0358) <=> 9H-xanthine (s_0357) in the cytoplasm. xanthine transport, no gene assigned.
- xanthosine (s_1564) => xanthosine (s_1563) in the cytoplasm. xanthosine transport, no gene assigned.
- 14-demethyllanosterol (s_2766) <=> 14-demethyllanosterol (s_0122) in the cytoplasm. 14-demethyllanosterol transport, no gene assigned.
- ergosta-5,7,22,24(28)-tetraen-3beta-ol (s_2768) <=> ergosta-5,7,22,24(28)-tetraen-3beta-ol (s_0662) in the cytoplasm. ergosta-5,7,22,24(28)-tetraen-3beta-ol transport, no gene assigned.
- octanoate (s_1250) <=> octanoate (s_1248) in the cytoplasm. octanoate (n-C8:0) transport, no gene assigned.
- decanoate (s_0597) <=> decanoate (s_0595) in the cytoplasm. decanoate (n-C10:0) transport, no gene assigned.
- laurate (s_1067) <=> laurate (s_1065) in the cytoplasm. laurate (n-C12:0) transport, encoded by FAT1.
- oleate (s_2826) <=> oleate (s_1260) in the cytoplasm. octadecenoate (n-C18:1) transport, encoded by FAT1.
- glycerol 2-phosphate(2-) (s_4063) <=> glycerol 2-phosphate(2-) (s_4062) in the cytoplasm. glycerol 2-phosphate(2-) transport, no gene assigned.
- H+ (s_0796) + O-phospho-L-threonine (s_4065) <=> H+ (s_0794) + O-phospho-L-threonine (s_4064) in the cytoplasm. L-Threonine phosphate transport in via proton symport, no gene assigned.
- H+ (s_0796) + guanosine 2'-monophosphate (s_4067) <=> H+ (s_0794) + guanosine 2'-monophosphate (s_4066) in the cytoplasm. Guanosine transport via proton symport, no gene assigned. added after the Biolog update (PR #149); guanosine 2'-monophosphate_P Source
- H+ (s_0796) + 3'-GMP (s_4069) <=> H+ (s_0794) + 3'-GMP (s_4068) in the cytoplasm. Guanosine transport via proton symport(for 3'-GMP), no gene assigned. added after the Biolog update (PR #149); 3'-GMP_P Source
- H+ (s_0796) + 2-phosphoglycolate (s_4070) <=> H+ (s_0794) + 2-phosphoglycolate (s_4071) in the cytoplasm. 2-Phosphoglycolate transport in/out via proton symport, no gene assigned.
- cysteamine S-phosphate (s_4075) <=> cysteamine S-phosphate (s_4072) in the cytoplasm. cysteamine S-phosphate transport via proton symport, no gene assigned. added after the Biolog update (PR #149); cysteamine S-phosphate_P Source
- H+ (s_0796) + 2-aminobutanoate (s_4080) <=> H+ (s_0794) + 2-aminobutanoate (s_4079) in the cytoplasm. 2-aminobutyrate transport, no gene assigned. added after the Biolog update (PR #149); 2-aminobutanoate_N Source
- H+ (s_0796) + uridine 2'-phosphate (s_4082) <=> H+ (s_0794) + uridine 2'-phosphate (s_4081) in the cytoplasm. Uridine 2'-phosphate transport in via proton symport, no gene assigned.
- H+ (s_0796) + 3'-UMP (s_4084) <=> H+ (s_0794) + 3'-UMP (s_4083) in the cytoplasm. 3'-UMP transport in via proton symport, no gene assigned.
- H+ (s_0796) + Gly-Met (s_4085) <=> H+ (s_0794) + Gly-Met (s_4086) in the cytoplasm. Gly-Met transport via proton symport, encoded by DAL5 or PTR2.
- H+ (s_0796) + N-phosphocreatine (s_4090) <=> H+ (s_0794) + N-phosphocreatine (s_4088) in the cytoplasm. N-phosphocreatine transport, no gene assigned. added after the Biolog update (PR #149); N-phosphocreatine_P Source
- H+ (s_0796) + creatinine (s_4091) <=> H+ (s_0794) + creatinine (s_4089) in the cytoplasm. creatinine transport, no gene assigned. added after the Biolog update (PR #149); N-phosphocreatine_P Source
- H+ (s_0796) + N(omega)-phospho-L-arginine (s_4093) <=> H+ (s_0794) + N(omega)-phospho-L-arginine (s_4092) in the cytoplasm. L-arginine phosphate transport in/out via proton symport, no gene assigned.
- H+ (s_0796) + triphosphate (s_4099) <=> H+ (s_0794) + triphosphate (s_4098) in the cytoplasm. Tripolyphosphate transport in via proton symport, no gene assigned.
- H+ (s_0796) + cytidine 2'-phosphate (s_4101) <=> H+ (s_0794) + cytidine 2'-phosphate (s_4100) in the cytoplasm. Cytidine- 2'- Monophosphate transport in via proton symport, no gene assigned.
- H+ (s_0796) + 2',3'-cyclic UMP (s_4103) <=> H+ (s_0794) + 2',3'-cyclic UMP (s_4102) in the cytoplasm. 2',3'-Cyclic UMP transport in via proton symport, no gene assigned.
- H+ (s_0796) + 3-sulfino-L-alanine (s_4105) <=> H+ (s_0794) + 3-sulfino-L-alanine (s_4104) in the cytoplasm. 3-Sulfino-L-alanine transport via proton antiport, no gene assigned.
- 3'-AMP (s_4107) <=> 3'-AMP (s_4106) in the cytoplasm. 3AMP transport via diffusion (extracellular to periplasm), no gene assigned.
- H+ (s_0796) + 6-O-alpha-D-glucopyranosyl-D-fructofuranose (s_4109) <=> H+ (s_0794) + 6-O-alpha-D-glucopyranosyl-D-fructofuranose (s_4108) in the cytoplasm. Palatinose transport in via proton symport, no gene assigned.
- H+ (s_0796) + N-acetyl-L-cysteine (s_4111) <=> H+ (s_0794) + N-acetyl-L-cysteine (s_4110) in the cytoplasm. Acetylcysteine transport via proton symport, no gene assigned.
- tetrathionate (s_4114) <=> tetrathionate (s_4112) in the cytoplasm. etrathionate transport via diffusion, no gene assigned.
- H+ (s_0796) + 5-dehydro-D-gluconate (s_4118) <=> H+ (s_0794) + 5-dehydro-D-gluconate (s_4117) in the cytoplasm. 5-Dehydro-D-gluconate transport via proton symport, no gene assigned.
- H+ (s_0796) + Ala-Asp (s_4119) <=> H+ (s_0794) + Ala-Asp (s_4120) in the cytoplasm. ala-L-asp-L transport via proton symport, encoded by DAL5 or PTR2.
- H+ (s_0796) + 2',3'-cyclic CMP (s_4127) <=> H+ (s_0794) + 2',3'-cyclic CMP (s_4126) in the cytoplasm. 2',3'-Cyclic CMP transport in via proton symport, no gene assigned.
- methanol (s_4123) => methanol (s_4124) in the cytoplasm. Methanol diffusion, no gene assigned.
- H+ (s_0796) + methyl alpha-D-glucopyranoside (s_4125) <=> H+ (s_0794) + methyl alpha-D-glucopyranoside (s_4122) in the cytoplasm. alpha-Methyl-D-glucoside transport via proton symport, no gene assigned.
- D-tagatose (s_4130) <=> D-tagatose (s_4128) in the cytoplasm. D-tagatose uptake via diffusion, encoded by HXT15 or HXT7 or HXT6 or HXT3 or HXT13 or HXT10 or HXT4 or HXT1 or HXT5 or HXT8 or HXT9 or HXT16 or HXT2 or HXT17 or HXT11. added after the Biolog update (PR #149); D-tagatose_C Source
- H+ (s_0796) + Ala-Gln (s_4034) <=> H+ (s_0794) + Ala-Gln (s_4035) in the cytoplasm. Ala-Gln transport via proton symport, encoded by DAL5 or PTR2.
- H+ (s_0796) + Ala-Thr (s_4040) <=> H+ (s_0794) + Ala-Thr (s_4041) in the cytoplasm. Ala-Thr transport via proton symport (extracellular to cytosol), encoded by DAL5 or PTR2. added after the Biolog update (PR #149); Ala-Thr_N Source
- H+ (s_0796) + Gly-Asn (s_4053) <=> H+ (s_0794) + Gly-Asn (s_4054) in the cytoplasm. Gly-Asn transport via proton symport (extracellular to cytosol), encoded by DAL5 or PTR2. added after the Biolog update (PR #149); Gly-Asn_N Source
- glycerol 1-phosphate (s_4049) <=> glycerol 1-phosphate (s_4048) in the cytoplasm. glycerol 1-phosphate transport, no gene assigned. added after the Biolog update (PR #149); glycerol 1-phosphate_P Source
- H+ (s_0796) + O-phosphonatooxy-D-serine(2-) (s_4078) <=> H+ (s_0794) + O-phosphonatooxy-D-serine(2-) (s_4077) in the cytoplasm. D-O-Phosphoserine transport in/out via proton symport, no gene assigned.
- H+ (s_0796) + Ala-Glu (s_4037) <=> H+ (s_0794) + Ala-Glu (s_4038) in the cytoplasm. L-alanyl-L-glutamate transport in via proton symport, encoded by DAL5 or PTR2.
- H+ (s_0796) + L-cysteate (s_4139) <=> H+ (s_0794) + L-cysteate (s_4138) in the cytoplasm. L-Cysteate transport via proton symport, no gene assigned.
- H+ (s_0796) + 2-hydroxyethane-1-sulfonate (s_4116) <=> H+ (s_0794) + 2-hydroxyethane-1-sulfonate (s_4115) in the cytoplasm. 2-Hydroxyethanesulfonate transport via proton symport, no gene assigned.
- H+ (s_0796) + 3-oxalomalate(3-) (s_4137) <=> H+ (s_0794) + 3-oxalomalate(3-) (s_4136) in the cytoplasm. 3-Oxalomalate transport via proton symport, no gene assigned.
- H+ (s_0796) + Gly-Gln (s_4056) <=> H+ (s_0794) + Gly-Gln (s_4057) in the cytoplasm. Gly-Gln transport via proton symport, encoded by DAL5 or PTR2.
- H+ (s_0796) + N(alpha)-acetyl-L-methionine (s_4135) <=> H+ (s_0794) + N(alpha)-acetyl-L-methionine (s_4134) in the cytoplasm. N-Acetylmethionine transport via proton symport, no gene assigned.
- H+ (s_0796) + O(4)-phospho-L-tyrosine (s_4097) <=> H+ (s_0794) + O(4)-phospho-L-tyrosine (s_4096) in the cytoplasm. Phosphotyrosine transport via proton symport, no gene assigned.
- H+ (s_0796) + Ala-His (s_4050) <=> H+ (s_0794) + Ala-His (s_4051) in the cytoplasm. Ala-His transport via proton symport, encoded by DAL5 or PTR2.
- thymidine 3'-monophosphate (s_4045) <=> thymidine 3'-monophosphate (s_4044) in the cytoplasm. thymidine 3-monophosphate transport, no gene assigned. added after the Biolog update (PR #149); thymidine 3'-monophosphate_P Source
- thymidine 5'-monophosphate (s_4047) <=> thymidine 5'-monophosphate (s_4046) in the cytoplasm. thymidine 5-monophosphate transport, no gene assigned. added after the Biolog update (PR #149); thymidine 5'-monophosphate_P Source
- H+ (s_0796) + Gly-Glu (s_4059) <=> H+ (s_0794) + Gly-Glu (s_4060) in the cytoplasm. Gly-Glu transport via proton symport (extracellular to cytosol), encoded by DAL5 or PTR2. added after the Biolog update (PR #149); Gly-Glu_N Source
- 2',3'-cyclic GMP (s_4095) <=> 2',3'-cyclic GMP (s_4094) in the cytoplasm. 23cGMP transport via diffusion (extracellular to periplasm), no gene assigned.
- H+ (s_0796) + 2-phospho-D-glyceric acid (s_4141) <=> 2-phospho-D-glyceric acid (s_0188) + H+ (s_0794) in the cytoplasm. D-Glycerate 2-phosphate transport in/out via proton symport, no gene assigned.
- H+ (s_0796) + 3-phosphonato-D-glycerate(3-) (s_4142) <=> 3-phosphonato-D-glycerate(3-) (s_0260) + H+ (s_0794) in the cytoplasm. 3-Phospho-D-glycerate transport in/out via proton symport, no gene assigned.
- D-glucose 1-phosphate (s_4145) <=> D-glucose 1-phosphate (s_0567) in the cytoplasm. D-glucose 1-phosphate transport via diffusion, no gene assigned.
- carbamoyl phosphate (s_4146) <=> carbamoyl phosphate (s_0455) in the cytoplasm. carbamoyl phosphate nuclear transport via diffusion, no gene assigned.
- H+ (s_0796) + Met-Ala (s_4143) <=> H+ (s_0794) + Met-Ala (s_4144) in the cytoplasm. Met-Ala transport via proton symport (extracellular to cytosol), encoded by DAL5 or PTR2. added after the Biolog update (PR #149); Met-Ala_N Source
- H+ (s_0796) + 3-phospho-serine (s_4147) <=> 3-phospho-serine (s_0259) + H+ (s_0794) in the cytoplasm. O-Phospho-L-serine transport in via proton symport, no gene assigned.
- H+ (s_0796) + GMP (s_4148) <=> GMP (s_0782) + H+ (s_0794) in the cytoplasm. GMP transport via proton symport, no gene assigned.
- myo-inositol hexakisphosphate (s_4149) <=> myo-inositol hexakisphosphate (s_1158) in the cytoplasm. myo-inositol phosphate transport via diffusion (extracellular to periplasm), no gene assigned.
- D-glucose 6-phosphate (s_4150) <=> D-glucose 6-phosphate (s_0568) in the cytoplasm. D-glucose 6-phosphate transport, no gene assigned.
- UMP (s_4151) <=> UMP (s_1545) in the cytoplasm. UMP transport, no gene assigned.
- H+ (s_0796) + phosphoenolpyruvate (s_4152) <=> H+ (s_0794) + phosphoenolpyruvate (s_1360) in the cytoplasm. Phosphoenolpyruvate transport in via proton symport, no gene assigned.
- D-mannose 6-phosphate (s_4153) <=> D-mannose 6-phosphate (s_0574) in the cytoplasm. Mannose 6-phosphate transport via diffusion (extracellular to periplasm), no gene assigned.
- H+ (s_0796) + O-phosphoethanolamine (s_4154) <=> H+ (s_0794) + O-phosphoethanolamine (s_1239) in the cytoplasm. O-Phosphoryl-Ethanolamine transport in via proton symport, encoded by DNF2.
- H+ (s_0796) + 6-phospho-D-gluconate (s_4155) <=> 6-phospho-D-gluconate (s_0340) + H+ (s_0794) in the cytoplasm. 6-Phospho-D-gluconate transport in/out via proton symport, no gene assigned.
- H+ (s_0796) + D-mannose 1-phosphate (s_4156) <=> D-mannose 1-phosphate (s_0573) + H+ (s_0794) in the cytoplasm. MAN1P transport in/out via proton symport, no gene assigned.
- 2 H+ (s_0796) + diphosphate (s_4157) <=> diphosphate (s_0633) + 2 H+ (s_0794) in the cytoplasm. Pyrophosphate transport in via proton symport, no gene assigned.
- choline phosphate (s_4158) <=> choline phosphate (s_0514) in the cytoplasm. Choline phosphate intracellular transport, no gene assigned. added after the Biolog update (PR #149); choline phosphate_P Source
- thiosulfate (s_4159) <=> thiosulfate (s_4113) in the cytoplasm. thiosulfate transport, no gene assigned.
- H+ (s_0796) + AMP (s_4160) <=> AMP (s_0423) + H+ (s_0794) in the cytoplasm. AMP transport in/out via proton symport, no gene assigned.
- 2',3'-cyclic AMP (s_4161) <=> 2',3'-cyclic AMP (s_0131) in the cytoplasm. 23cAMP transport via diffusion (extracellular to periplasm), no gene assigned.
- H+ (s_0796) + adenosine 2'-phosphate (s_4162) <=> adenosine 2'-phosphate (s_0389) + H+ (s_0794) in the cytoplasm. Adenosine- 2'-Monophosphate transport in via proton symport, no gene assigned.
- H+ (s_0796) + CMP (s_4163) <=> CMP (s_0526) + H+ (s_0794) in the cytoplasm. CMP transport in/out via proton symport, no gene assigned.
- D-Glucosamine (s_4164) <=> D-Glucosamine (s_3953) in the cytoplasm. D-glucosamine transport via diffusion (extracellular to periplasm), no gene assigned.
- glycerone (s_4167) <=> glycerone (s_0771) in the cytoplasm. Dihydroxyacetone transport via facilitated diffusion, no gene assigned.
- H+ (s_0796) + Ala-Leu (s_4168) <=> H+ (s_0794) + Ala-Leu (s_4169) in the cytoplasm. Ala-Leu transport via proton symport (extracellular to cytosol), encoded by DAL5 or PTR2. added after the Biolog update (PR #149); Ala-Leu_N Source
- H+ (s_0796) + Ala-Gly (s_4170) <=> H+ (s_0794) + Ala-Gly (s_4171) in the cytoplasm. L-alanylglycine transport via proton antiport, encoded by DAL5 or PTR2.
- N-acetyl-L-glutamate (s_4172) <=> N-acetyl-L-glutamate (s_4173) in the cytoplasm. N-acetyl-L-glutamate transport, no gene assigned. added after the Biolog update (PR #149); N-acetyl-L-glutamate_N Source
- H+ (s_0796) + lipoamide (s_4174) <=> H+ (s_0794) + lipoamide (s_4175) in the cytoplasm. Lipoamide transport via proton symport, no gene assigned.
- L-Methionine S-oxide (s_4176) <=> L-Methionine S-oxide (s_3837) in the cytoplasm. L-methionine S-oxide transport via diffusion (extracellular), no gene assigned.
- H+ (s_0796) + cysteamine (s_4074) <=> H+ (s_0794) + cysteamine (s_4073) in the cytoplasm. Cysteamine transport via proton antiport, no gene assigned.
- H+ (s_0796) + Ca(2+) (s_4199) <=> H+ (s_0794) + Ca(2+) (s_3880) in the cytoplasm. Ca(2+) transport, encoded by SMF1. added for BiomassUpdate (PR #174)
- chloride (s_4200) <=> chloride (s_3778) in the cytoplasm. chloride transport, encoded by BOR1. added for BiomassUpdate (PR #174)
- H+ (s_0796) + Cu2(+) (s_4201) <=> H+ (s_0794) + Cu2(+) (s_4019) in the cytoplasm. Cu2(+) transport, encoded by SMF1. added for BiomassUpdate (PR #174)
- H+ (s_0796) + Mn(2+) (s_4202) <=> H+ (s_0794) + Mn(2+) (s_3801) in the cytoplasm. Mn(2+) transport, encoded by ALR1. added for BiomassUpdate (PR #174)
- H+ (s_0796) + Zn(2+) (s_4203) <=> H+ (s_0794) + Zn(2+) (s_3822) in the cytoplasm. Zn(2+) transport, encoded by ZRT1 or ZRT2. added for BiomassUpdate (PR #174)
- H+ (s_0796) + Mg(2+) (s_4204) <=> H+ (s_0794) + Mg(2+) (s_4013) in the cytoplasm. Mg(2+) transport, encoded by HIP1 or ALR1. added for BiomassUpdate (PR #174)
- ethyl hexanoate (s_4221) <=> ethyl hexanoate (s_4226) in the cytoplasm. ethyl hexanoate transport, no gene assigned. added for FA ester pathways (PR #190)
- ethyl octanoate (s_4222) <=> ethyl octanoate (s_4227) in the cytoplasm. ethyl octanoate transport, no gene assigned. added for FA ester pathways (PR #190)
- ethyl butanoate (s_4223) <=> ethyl butanoate (s_4228) in the cytoplasm. ethyl butanoate transport, no gene assigned. added for FA ester pathways (PR #190)
- hexyl acetate (s_4224) => hexyl acetate (s_4229) in the cytoplasm. hexyl acetate transport, no gene assigned. added for FA ester pathways (PR #190)
- ethyl decanoate (s_4225) => ethyl decanoate (s_4230) in the cytoplasm. ethyl decanoate transport, no gene assigned. added for FA ester pathways (PR #190)
- propanal (s_4232) <=> propanal (s_4236) in the cytoplasm. propanal transport, cytosol, no gene assigned. added for FA ester pathways (PR #190)
- propanol (s_4233) <=> propanol (s_4237) in the cytoplasm. 1-propyl alcohol transport, cytosol, no gene assigned. added for FA ester pathways (PR #190)
- methional (s_4238) <=> methional (s_4242) in the cytoplasm. methional transport, cytosol, no gene assigned. added for FA ester pathways (PR #190)
- methionol (s_4239) <=> methionol (s_4243) in the cytoplasm. methionol transport, cytosol, no gene assigned. added for FA ester pathways (PR #190)
- (4-hydroxyphenyl)acetaldehyde (s_4244) <=> (4-hydroxyphenyl)acetaldehyde (s_4248) in the cytoplasm. (4-hydroxyphenyl)acetaldehyde transport, cytosol, no gene assigned. added for FA ester pathways (PR #190)
- tyrosol (s_4245) <=> tyrosol (s_4249) in the cytoplasm. tyrosol transport, cytosol, no gene assigned. added for FA ester pathways (PR #190)
- tyrosyl acetate (s_4254) => tyrosyl acetate (s_4255) in the cytoplasm. tyrosyl acetate transport, no gene assigned. added for FA ester pathways (PR #190)
- methionyl acetate (s_4256) => methionyl acetate (s_4257) in the cytoplasm. methionyl acetate transport, no gene assigned. added for FA ester pathways (PR #190)
- propyl acetate (s_4258) => propyl acetate (s_4259) in the cytoplasm. propyl acetate transport, no gene assigned. added for FA ester pathways (PR #190)
- ethyl (2S)-lactate (s_4271) <=> ethyl (2S)-lactate (s_4270) in the cytoplasm. ethyl-(2S)-lactate transport, no gene assigned. Volatile esters and polyphosphate curation (PR #337)
- ethyl (2R)-lactate (s_4273) <=> ethyl (2R)-lactate (s_4272) in the cytoplasm. ethyl-(2R)-lactate transport, no gene assigned. Volatile esters and polyphosphate curation (PR #337)
- diethyl succinate (s_4274) <=> diethyl succinate (s_4275) in the cytoplasm. diethyl-succinate transport, no gene assigned. Volatile esters and polyphosphate curation (PR #337)
- monoethyl succinate (s_4276) <=> monoethyl succinate (s_4277) in the cytoplasm. monoethyl-succinate transport, no gene assigned. Volatile esters and polyphosphate curation (PR #337)
- ethyl benzoate (s_4278) <=> ethyl benzoate (s_4279) in the cytoplasm. ethyl-benzoate transport, no gene assigned. Volatile esters and polyphosphate curation (PR #337)
- ethyl pyruvate (s_4280) <=> ethyl pyruvate (s_4281) in the cytoplasm. ethyl-pyruvate transport, no gene assigned. Volatile esters and polyphosphate curation (PR #337)
- benzyl acetate (s_4288) <=> benzyl acetate (s_4289) in the cytoplasm. benzyl-acetate transport, no gene assigned. Volatile esters and polyphosphate curation (PR #337)
- ethyl isobutyrate (s_4286) <=> ethyl isobutyrate (s_4287) in the cytoplasm. ethyl-isobutyrate transport, no gene assigned. Volatile esters and polyphosphate curation (PR #337)
- ethyl 2-methylbutyrate (s_4283) <=> ethyl 2-methylbutyrate (s_4284) in the cytoplasm. ethyl-2-methylbutyrate transport, no gene assigned. Volatile esters and polyphosphate curation (PR #337)

Genes: PMP1, PMP2, PMA1, PMA2, YND1, FCY2, FCY21, FCY22, ATO3, MEP1, MEP2, MEP3, VHT1, TPN1, HXT15, HXT7, HXT6, HXT3, HXT13, HXT10, HXT4, HXT1, HXT5, HXT8, HXT9, HXT16, HXT2, HXT17, HXT11, MPH2, STL1, MPH3, GAL2, CIN10, AGP1, GAP1, TAT2, PUT4, DIP5, ITR1, ITR2, FET4, FET3, CAN1, ALP1, GNP1, AGP2, BAP2, TAT1, BAP3, HIP1, LYP1, MUP1, MUP3, AGP3, TMS1, TNA1, PHO89, PHO87, PHO90, PHO84, PHO91, NHX1, TRK1, TPO1, TPO4, SAM3, NHA1, DUR3, TPO2, TPO3, SUL1, SUL2, FUR4, AQY2, AQY1, FAT1, DAL5, PTR2, DNF2, SMF1, BOR1, ALR1, ZRT1, ZRT2